Path2Models BMID000000141949: Methane metabolism
Organism: Methanocaldococcus infernus (strain DSM 11812 / JCM 15783 / ME)
39 reactions and 113 genes.
The model assigns no subsystems; reactions are grouped by the KEGG pathway of their KEGG reaction, so a group may be only a fragment of its pathway. Arrows are two-way because the pipeline did not curate directions.

- D-fructofuranose 1,6-bisphosphate(4-) <=> D-glyceraldehyde 3-phosphate + glycerone phosphate in the intracellular. D-fructose-1,6-bisphosphate D-glyceraldehyde-3-phosphate-lyase (glycerone-phosphate-forming) (EC 4.1.2.13), encoded by METIN_RS00080 or METIN_RS01775 or fbp or MetaCyc_GHL3_16_MONOMER or MetaCyc_GHL3_359_MONOMER.
- H2O + D-fructofuranose 1,6-bisphosphate(4-) <=> beta-D-fructofuranose 6-phosphate(2-) + phosphate in the intracellular. D-Fructose-1,6-bisphosphate 1-phosphohydrolase (EC 3.1.3.11), encoded by fbp or pfkC.
- beta-D-fructofuranose 6-phosphate(2-) <=> D-arabino-hex-3-ulose 6-phosphate(2-) in the intracellular. D-arabino-hex-3-ulose-6-phosphate isomerase (EC 5.3.1.27), encoded by METIN_RS03795.
- D-ribulose 5-phosphate(2-) + formaldehyde <=> D-arabino-hex-3-ulose 6-phosphate(2-) in the intracellular. D-arabino-hex-3-ulose-6-phosphate formaldehyde-lyase (D-ribulose-5-phosphate-forming) (EC 4.1.2.-, 4.1.2.43), encoded by METIN_RS06465 or METIN_RS07310.
- H(+) + D-fructofuranose 1,6-bisphosphate(4-) + ADP <=> ATP + beta-D-fructofuranose 6-phosphate(2-) in the intracellular. ATP:D-fructose-6-phosphate 1-phosphotransferase (EC 2.7.1.11), encoded by pfkC or fbp.
- H(+) + NADH(2-) + oxaloacetate <=> NAD(+) + (S)-malate in the intracellular. (S)-malate:NAD+ oxidoreductase (EC 1.1.1.299, 1.1.1.37, 1.1.1.38), encoded by METIN_RS05005 or MetaCyc_GHL3_1022_MONOMER.
- H(+) + NADH(2-) + 3-phospho-hydroxypyruvate <=> 3-phospho-D-glycerate + NAD(+) in the intracellular. 3-Phospho-D-glycerate:NAD+ 2-oxidoreductase (EC 1.1.1.95), encoded by serA or MetaCyc_GHL3_524_MONOMER.
- 3-phospho-D-glycerate <=> 2-phospho-D-glycerate in the intracellular. 2-Phospho-D-glycerate 2,3-phosphomutase (EC 5.4.2.1, 5.4.2.4), encoded by METIN_RS00735 or METIN_RS03315 or MetaCyc_GHL3_152_MONOMER or MetaCyc_GHL3_676_MONOMER.
- H2O + phosphoenolpyruvate <=> 2-phospho-D-glycerate in the intracellular. 2-phospho-D-glycerate hydro-lyase (phosphoenolpyruvate-forming) (EC 4.2.1.11), encoded by eno or MetaCyc_GHL3_613_MONOMER.
- H(+) + NADH(2-) + 3-sulfonatopyruvate(2-) <=> (R)-3-sulfolactate + NAD(+) in the intracellular. (R)-2-hydroxyacid:NAD+ oxidoreductase (EC 1.1.1.-, 1.1.1.272, 1.1.1.337), encoded by comC or MetaCyc_GHL3_178_MONOMER.
- (2R)-2-O-phosphonato-3-sulfonatolactate(4-) + H2O <=> (R)-3-sulfolactate + phosphate in the intracellular. (R)-2-phospho-3-sulfolactate phosphohydrolase (EC 3.1.3.71), encoded by comB or MetaCyc_GHL3_220_MONOMER.
- H2O + O-phospho-L-serine <=> L-serine + phosphate in the intracellular. O-phospho-L-serine phosphohydrolase (EC 3.1.3.2, 3.1.3.26, 3.1.3.3, 3.1.3.8), encoded by serB or MetaCyc_GHL3_750_MONOMER.
- H(+) + reduced coenzyme F420 <=> H(+) + coenzyme gamma-F420-2(4-) + H2 in the intracellular. Hydrogen:Coenzyme F420 oxidoreductase (EC 1.12.98.1), encoded by METIN_RS00315 or frhB or frhG or frhD or frhA or METIN_RS04335 or METIN_RS06795 or frhD or MetaCyc_GHL3_519_MONOMER or MetaCyc_GHL3_522_MONOMER or MetaCyc_GHL3_885_MONOMER or MetaCyc_GHL3_1384_MONOMER.
- H(+) + reduced coenzyme F420 + 5,10-(methanylylidene)tetrahydromethanopterin(2-) <=> 2 H(+) + coenzyme gamma-F420-2(4-) + 5,10-methylenetetrahydromethanopterin(3-) in the intracellular. 5,10-Methylenetetrahydromethanopterin:coenzyme-F420 oxidoreductase (EC 1.12.98.2, 1.5.99.9), encoded by METIN_RS04575 or hmd.
- H2O + 5,10-methylenetetrahydromethanopterin(3-) <=> formaldehyde + 5,6,7,8-tetrahydromethanopterin(3-) in the intracellular. R08058 (EC 4.3.-.-), encoded by METIN_RS06465.
- H(+) + N-formylmethanofuran(5-) + 5,6,7,8-tetrahydromethanopterin(3-) <=> methanofuranate(4-) + N(5)-formyl-5,6,7,8-tetrahydromethanopterin(3-) in the intracellular. Formylmethanofuran:5,6,7,8-tetrahydromethanopterin 5-formyltransferase (EC 2.3.1.101), encoded by fhcD or MetaCyc_GHL3_886_MONOMER.
- N-formylmethanofuran(5-) + H2O <=> methanofuranate(4-) + formate in the intracellular. R08060 (EC 1.2.99.5), encoded by METIN_RS01940 or METIN_RS05630 or fwdF or METIN_RS05640 or fwdD or fwdA or fwdC.
- 4 H(+) + methanofuranate(4-) + CO(2) + AH2 <=> N-formylmethanofuran(5-) + H2O + an oxidized electron acceptor in the intracellular. Formylmethanofuran:(acceptor) oxidoreductase (EC 1.2.99.5), encoded by METIN_RS01940 or METIN_RS05630 or fwdF or METIN_RS05640 or fwdD or fwdA or fwdC or MetaCyc_GHL3_1151_MONOMER or MetaCyc_GHL3_393_MONOMER or MetaCyc_GHL3_1153_MONOMER.
- H2O + 5,10-(methanylylidene)tetrahydromethanopterin(2-) <=> H(+) + N(5)-formyl-5,6,7,8-tetrahydromethanopterin(3-) in the intracellular. 5,10-Methenyltetrahydromethanopterin 10-hydrolase (decyclizing) (EC 3.5.4.27), encoded by mch or MetaCyc_GHL3_924_MONOMER.
- H(+) + acetyl-CoA(4-) + 5,6,7,8-tetrahydromethanopterin(3-) <=> CoA + 5-methyl-5,6,7,8-tetrahydromethanopterin + carbon monoxide(1+) in the intracellular. carbon monoxide dehydrogenase/acetyl-CoA synthase (CODH/ACS) (EC 1.2.7.4, 1.2.99.2, 2.1.1.245, 2.3.1.-, 2.3.1.169), encoded by cdhC or acsB or cdhD or acsC or cdhA or cdhB or METIN_RS06745.
- H(+) + reduced coenzyme F420 + 5,10-methylenetetrahydromethanopterin(3-) <=> H(+) + 5-methyl-5,6,7,8-tetrahydromethanopterin + coenzyme gamma-F420-2(4-) in the intracellular. 5,10-Methylenetetrahydromethanopterin:coenzyme-F420 oxidoreductase (EC 1.5.99.11), encoded by mer.
- 5,6,7,8-tetrahydromethanopterin(3-) + methyl-CoM(1-) <=> 5-methyl-5,6,7,8-tetrahydromethanopterin + coenzyme M in the intracellular. 5-Methyl-5,6,7,8-tetrahydromethanopterin:2-mercaptoethanesulfonate 2-methyltransferas (EC 2.1.1.86), encoded by mtrH or mtrG or METIN_RS01365 or mtrA or METIN_RS01375 or mtrC or mtrD or mtrE or MetaCyc_GHL3_276_MONOMER or MetaCyc_GHL3_277_MONOMER or MetaCyc_GHL3_279_MONOMER or MetaCyc_GHL3_275_MONOMER or MetaCyc_GHL3_278_MONOMER or MetaCyc_GHL3_280_MONOMER or MetaCyc_GHL3_281_MONOMER or MetaCyc_GHL3_282_MONOMER.
- methanophenazine + coenzyme M + Coenzyme B <=> CoM-S-S-CoB(4-) + dihydromethanophenazine in the intracellular. Coenzyme B:coenzyme M:methanophenazine oxidoreductase (EC 1.8.98.1), encoded by METIN_RS01915 or hdrB or hdrC.
- methyl-CoM(1-) + Coenzyme B <=> CoM-S-S-CoB(4-) + methane in the intracellular. 2-(Methylthio)ethanesulfonate:N-(7-thioheptanoyl)-3-O-phosphothreonine S-(2-sulfoethyl)thiotransferase (EC 2.8.4.1), encoded by mcrA or mcrG or mcrC or mcrD or mcrB or METIN_RS02675 or atwA.
- H(+) + coenzyme F420-1(3-) + GTP + L-glutamate <=> H(+) + GDP(2-) + coenzyme gamma-F420-2(4-) + phosphate in the intracellular. L-glutamate:coenzyme F420-1 ligase (GDP-forming) (EC 6.3.2.34), encoded by METIN_RS07195.
- H(+) + ADP + coenzyme alpha-F420-3(5-) + phosphate <=> ATP + coenzyme gamma-F420-2(4-) + L-glutamate in the intracellular. L-glutamate:coenzyme gamma-F420-2 (ADP-forming) (EC 6.3.2.32), encoded by cofF.
- H(+) + F420-0(2-) + GTP + L-glutamate <=> H(+) + coenzyme F420-1(3-) + GDP(2-) + phosphate in the intracellular. L-glutamate:coenzyme F420-0 ligase (GDP-forming) (EC 6.3.2.31), encoded by METIN_RS07195.
- 2-oxoglutarate + O-phospho-L-serine <=> 3-phospho-hydroxypyruvate + L-glutamate in the intracellular. 3-Phosphoserine:2-oxoglutarate aminotransferase (EC 2.6.1.52), no gene assigned.
- CO(2) + reduced ferredoxin <=> oxidized ferredoxin + H2O + carbon monoxide(1+) in the intracellular. carbon-monoxide,water:ferredoxin oxidoreductase (EC 1.2.7.4), encoded by METIN_RS06745 or cdhA or cdhB or acsB.
- H(+) + CO(2) + reduced ferredoxin + acetyl-CoA(4-) <=> CoA + oxidized ferredoxin + pyruvate in the intracellular. pyruvate:ferredoxin 2-oxidoreductase (CoA-acetylating) (EC 1.2.7.-, 1.2.7.1), encoded by METIN_RS06725 or porD or porA or porB or MetaCyc_GHL3_89_MONOMER or MetaCyc_GHL3_1370_MONOMER or MetaCyc_GHL3_1371_MONOMER.
- H2O + pyruvate + ATP <=> 2 H(+) + AMP + phosphoenolpyruvate + phosphate in the intracellular. ATP:pyruvate,water phosphotransferase (EC 2.7.9.2), encoded by ppsA or MetaCyc_GHL3_1206_MONOMER.
- (2R)-2-O-phosphonato-3-sulfonatolactate(4-) <=> phosphoenolpyruvate + HSO(3)(-) in the intracellular. (2R)-O-phospho-3-sulfolactate sulfo-lyase (EC 4.4.1.19), encoded by comA or MetaCyc_GHL3_1026_MONOMER.
- NADPH + 5,10-(methanylylidene)tetrahydromethanopterin(2-) <=> NADP(+) + 5,10-methylenetetrahydromethanopterin(3-) in the intracellular. R08059 (EC 1.5.1.-), encoded by hmd or METIN_RS04575.
- H(+) + 5,10-methylenetetrahydromethanopterin(3-) <=> 5,10-(methanylylidene)tetrahydromethanopterin(2-) + H2 in the intracellular. hydrogen:N5,N10-methenyltetraydromethanopterin oxidoreductase (EC 1.12.98.2, 1.5.99.9), encoded by MetaCyc_GHL3_859_MONOMER.
- H(+) + 3-sulfonatopyruvate(2-) <=> CO(2) + sulfoacetaldehyde in the intracellular. sulfopyruvate carboxy-lyase (EC 4.1.1.79), encoded by comE or comD or MetaCyc_GHL3_1232_MONOMER.
- H(+) + GMP(3-) + F420-0(2-) <=> 7,8-didemethyl-8-hydroxy-5-deazariboflavin + L-lactyl-2-diphospho-5'-guanosine in the intracellular. (2S)-lactyl-2-diphospho-5'-guanosine:7,8-didemethyl-8-hydroxy-5-deazariboflavin lactylphosphotransferase (EC 2.7.8.28), encoded by cofD or MetaCyc_GHL3_583_MONOMER.
- 3 H(+) + NH4(+) + 7,8-didemethyl-8-hydroxy-5-deazariboflavin + oxalate(2-) + 2 5'-deoxyadenosine + 2 L-methionine zwitterion <=> H(+) + 3-(4-hydroxyphenyl)pyruvate + 2 S-adenosyl-L-methionine + H2O + 5-amino-6-(D-ribitylamino)uracil in the intracellular. 4-hydroxyphenylpyruvate:5-amino-6-(D-ribitylamino)uracil 4-hydroxybenzyltransferase (EC 2.5.1.77), encoded by cofG or cofH or MetaCyc_GHL3_179_MONOMER or MetaCyc_GHL3_1080_MONOMER.
- H(+) + (2S)-2-phospholactate + GTP <=> diphosphate(3-) + L-lactyl-2-diphospho-5'-guanosine in the intracellular. GTP:2-phospho-L-lactate guanylyltransferase (EC 2.7.7.68), encoded by cofC or MetaCyc_GHL3_1036_MONOMER.
- diphosphate(3-) + AMP + acetyl-CoA(4-) <=> CoA + acetate + ATP in the intracellular. Acetate:CoA ligase (AMP-forming) (EC 6.2.1.1), encoded by MetaCyc_GHL3_1051_MONOMER or MetaCyc_GHL3_1377_MONOMER.

Genes: METIN_RS00080, METIN_RS01775, fbp, MetaCyc_GHL3_16_MONOMER, MetaCyc_GHL3_359_MONOMER, eno, MetaCyc_GHL3_613_MONOMER, METIN_RS00735, METIN_RS03315, MetaCyc_GHL3_152_MONOMER, MetaCyc_GHL3_676_MONOMER, pfkC, METIN_RS06725, porD, porA, porB, MetaCyc_GHL3_89_MONOMER, MetaCyc_GHL3_1370_MONOMER, MetaCyc_GHL3_1371_MONOMER, METIN_RS05005, MetaCyc_GHL3_1022_MONOMER, METIN_RS06465, METIN_RS07310, METIN_RS03795, serA, MetaCyc_GHL3_524_MONOMER, serB, MetaCyc_GHL3_750_MONOMER, comC, MetaCyc_GHL3_178_MONOMER, ppsA, MetaCyc_GHL3_1206_MONOMER, METIN_RS06745, cdhA, cdhB, acsB, METIN_RS04575, hmd, mch, MetaCyc_GHL3_924_MONOMER, fhcD, MetaCyc_GHL3_886_MONOMER, METIN_RS01940, METIN_RS05630, fwdF, METIN_RS05640, fwdD, fwdA, fwdC, mer, METIN_RS00315, frhB, frhG, frhD, frhA, METIN_RS04335, METIN_RS06795, MetaCyc_GHL3_519_MONOMER, MetaCyc_GHL3_522_MONOMER, MetaCyc_GHL3_885_MONOMER, MetaCyc_GHL3_1384_MONOMER, cdhC, cdhD, acsC, mcrA, mcrG, mcrC, mcrD, mcrB, METIN_RS02675, atwA, mtrH, mtrG, METIN_RS01365, mtrA, METIN_RS01375, mtrC, mtrD, mtrE, MetaCyc_GHL3_276_MONOMER, MetaCyc_GHL3_277_MONOMER, MetaCyc_GHL3_279_MONOMER, MetaCyc_GHL3_275_MONOMER, MetaCyc_GHL3_278_MONOMER, MetaCyc_GHL3_280_MONOMER, MetaCyc_GHL3_281_MONOMER, MetaCyc_GHL3_282_MONOMER, METIN_RS01915, hdrB, hdrC, comA, MetaCyc_GHL3_1026_MONOMER, comB, MetaCyc_GHL3_220_MONOMER, comE, comD, MetaCyc_GHL3_1232_MONOMER, MetaCyc_GHL3_1151_MONOMER, MetaCyc_GHL3_393_MONOMER, MetaCyc_GHL3_1153_MONOMER, cofG, cofH, MetaCyc_GHL3_179_MONOMER, MetaCyc_GHL3_1080_MONOMER, cofD, MetaCyc_GHL3_583_MONOMER, cofC, MetaCyc_GHL3_1036_MONOMER, METIN_RS07195, cofF, MetaCyc_GHL3_859_MONOMER, MetaCyc_GHL3_1051_MONOMER, MetaCyc_GHL3_1377_MONOMER